Pyrimidine metabolism in Lacticaseibacillus rhamnosus
Subsystem of Lactobacillus rhamnosus strain Lr071 (Tjmoutinho/Lactobacillus), a genome-scale metabolic model of Lacticaseibacillus rhamnosus. It holds 44 reactions and 43 genes.
The model file names no subsystems; reactions are grouped by the subsystem or pathway that their identifiers have in BiGG, VMH, KEGG or MetaCyc, so a group may be only a fragment of its pathway.

1. ATP:CMP phosphotransferase (rxn00364_c), EC 2.7.4.14, 2.7.4.25
   ATP + CMP + H+ <-> ADP + CDP  (cytosol)
   Genes: 47715__SBML_DOT]SBML_DOT__peg_._510

2. 2'-Deoxycytidine diphosphate:oxidized-thioredoxin 2'-oxidoreductase (rxn06076_c), EC 1.17.4.1
   CDP + trdrd -> H2O + dCDP + trdox  (cytosol)
   Genes: (47715__SBML_DOT]SBML_DOT__peg_._1225 or 47715__SBML_DOT]SBML_DOT__peg_._721) and 47715__SBML_DOT]SBML_DOT__peg_._1224 and 47715__SBML_DOT]SBML_DOT__peg_._560

3. ATP:dCDP phosphotransferase (rxn01673_c), EC 2.7.4.6
   ATP + dCDP <-> ADP + dCTP  (cytosol)
   Genes: 47715__SBML_DOT]SBML_DOT__peg_._636

4. dCTP aminohydrolase (dUMP-forming) (rxn05059_c), EC 3.5.4.30
   2 H2O + dCTP <-> PPi + NH3 + H+ + dUMP  (cytosol)
   Genes: 47715__SBML_DOT]SBML_DOT__peg_._608

5. ATP:deoxyuridine 5'-phosphotransferase (rxn01518_c), EC 2.7.1.21
   ATP + Deoxyuridine <-> ADP + H+ + dUMP  (cytosol)
   Genes: 47715__SBML_DOT]SBML_DOT__peg_._1965

6. ATP:dUMP phosphotransferase (rxn01517_c), EC 2.7.4.4, 2.7.4.9
   ATP + H+ + dUMP <-> ADP + dUDP  (cytosol)
   Genes: 47715__SBML_DOT]SBML_DOT__peg_._880

7. ATP:dUDP phosphotransferase (rxn01678_c), EC 2.7.4.6
   ATP + dUDP <-> ADP + dUTP  (cytosol)
   Genes: 47715__SBML_DOT]SBML_DOT__peg_._636

8. dUTP nucleotidohydrolase (rxn01519_c), EC 3.6.1.19, 3.6.1.23
   H2O + dUTP -> PPi + 2 H+ + dUMP  (cytosol)
   Genes: 47715__SBML_DOT]SBML_DOT__peg_._2229 or (47715__SBML_DOT]SBML_DOT__peg_._787 or 47715__SBML_DOT]SBML_DOT__peg_._788)

9. 5,10-Methylenetetrahydrofolate:dUMP C-methyltransferase (rxn01520_c), EC 2.1.1.45
   5-10-Methylenetetrahydrofolate + dUMP -> dTMP + Dihydrofolate  (cytosol)
   Genes: 47715__SBML_DOT]SBML_DOT__peg_._860

10. ATP:thymidine 5'-phosphotransferase (rxn01143_c), EC 2.7.1.21
   ATP + Thymidine <-> ADP + H+ + dTMP  (cytosol)
   Genes: 47715__SBML_DOT]SBML_DOT__peg_._1965

11. ATP:dTMP phosphotransferase (rxn01513_c), EC 2.7.4.12, 2.7.4.13, 2.7.4.9
   ATP + H+ + dTMP <-> ADP + dTDP  (cytosol)
   Genes: 47715__SBML_DOT]SBML_DOT__peg_._2427

12. ATP:dTDP phosphotransferase (rxn01512_c), EC 2.7.4.6
   ATP + dTDP <-> ADP + TTP  (cytosol)
   Genes: 47715__SBML_DOT]SBML_DOT__peg_._636

13. ATP:dCMP phosphotransferase (rxn01219_c), EC 2.7.4.14, 2.7.4.25
   ATP + H+ + dCMP <-> ADP + dCDP  (cytosol)
   Genes: 47715__SBML_DOT]SBML_DOT__peg_._510

14. NADPH:oxidized-thioredoxin oxidoreductase (rxn05289_c), EC 1.6.4.5, 1.8.1.9
   NADPH + H+ + trdox <-> NADP + trdrd  (cytosol)
   Genes: 47715__SBML_DOT]SBML_DOT__peg_._1078 or 47715__SBML_DOT]SBML_DOT__peg_._2364

15. 2'-Deoxyuridine 5'-triphosphate:oxydized-thioredoxin 2'-oxidoreductase (rxn05235_c), EC 1.17.4.2
   CTP + trdrd -> H2O + dCTP + trdox  (cytosol)
   Genes: 47715__SBML_DOT]SBML_DOT__peg_._172

16. 2'-Deoxyuridine 5'-triphosphate:oxydized-thioredoxin 2'-oxidoreductase (rxn05236_c), EC 1.17.4.2
   UTP + trdrd -> H2O + dUTP + trdox  (cytosol)
   Genes: 47715__SBML_DOT]SBML_DOT__peg_._172

17. 2'-Deoxyuridine 5'-diphosphate:oxidized-thioredoxin 2'-oxidoreductase (rxn06075_c), EC 1.17.4.1
   UDP + trdrd -> H2O + dUDP + trdox  (cytosol)
   Genes: (47715__SBML_DOT]SBML_DOT__peg_._1225 or 47715__SBML_DOT]SBML_DOT__peg_._721) and 47715__SBML_DOT]SBML_DOT__peg_._1224 and 47715__SBML_DOT]SBML_DOT__peg_._560

18. ATP:CDP phosphotransferase (rxn00409_c), EC 2.7.4.6
   ATP + CDP <-> ADP + CTP  (cytosol)
   Genes: 47715__SBML_DOT]SBML_DOT__peg_._636

19. UTP:ammonia ligase(ADP-forming) (rxn00410_c), EC 6.3.4.2
   ATP + NH3 + UTP <-> ADP + Phosphate + CTP + 2 H+  (cytosol)
   Genes: 47715__SBML_DOT]SBML_DOT__peg_._2051 or 47715__SBML_DOT]SBML_DOT__peg_._3018

20. (S)-Dihydroorotate amidohydrolase (rxn01465_c), EC 3.5.2.3
   H2O + S-Dihydroorotate <-> H+ + N-Carbamoyl-L-aspartate  (cytosol)
   Genes: 47715__SBML_DOT]SBML_DOT__peg_._312

21. ITP:cytidine 5'-phosphotransferase (rxn00707_c), EC 2.7.1.48
   ITP + Cytidine <-> CMP + H+ + IDP  (cytosol)
   Genes: 47715__SBML_DOT]SBML_DOT__peg_._510

22. ITP:uridine 5'-phosphotransferase (rxn00715_c), EC 2.7.1.48
   ITP + Uridine <-> H+ + IDP + UMP  (cytosol)
   Genes: 47715__SBML_DOT]SBML_DOT__peg_._36

23. GTP:uridine 5'-phosphotransferase (rxn00713_c), EC 2.7.1.48
   GTP + Uridine <-> GDP + H+ + UMP  (cytosol)
   Genes: 47715__SBML_DOT]SBML_DOT__peg_._36

24. ATP:UMP phosphotransferase (rxn00119_c), EC 2.7.4.14, 2.7.4.22, 2.7.4.4
   ATP + H+ + UMP <-> ADP + UDP  (cytosol)
   Genes: 47715__SBML_DOT]SBML_DOT__peg_._424 or 47715__SBML_DOT]SBML_DOT__peg_._880

25. ATP:uridine 5'-phosphotransferase (rxn00709_c), EC 2.7.1.48
   ATP + Uridine <-> ADP + H+ + UMP  (cytosol)
   Genes: 47715__SBML_DOT]SBML_DOT__peg_._36

26. GTP:cytidine 5'-phosphotransferase (rxn00369_c), EC 2.7.1.-, 2.7.1.48
   GTP + Cytidine <-> GDP + CMP + H+  (cytosol)
   Genes: 47715__SBML_DOT]SBML_DOT__peg_._36

27. 2',3'-Cyclic CMP 3'-nucleotidohydrolase (rxn02762_c), EC 3.1.4.16
   H2O + 2',3'-Cyclic CMP -> H+ + 3'-CMP  (cytosol)
   Genes: 47715__SBML_DOT]SBML_DOT__peg_._1840 or 47715__SBML_DOT]SBML_DOT__peg_._225

28. 2',3'-Cyclic UMP 3'-nucleotidohydrolase (rxn02522_c), EC 3.1.4.16
   H2O + 2',3'-Cyclic UMP -> H+ + 3'-UMP  (cytosol)
   Genes: 47715__SBML_DOT]SBML_DOT__peg_._1840 or 47715__SBML_DOT]SBML_DOT__peg_._225

29. hydrogen-carbonate:L-glutamine amido-ligase (ADP-forming, carbamate-phosphorylating) (rxn00414_c), EC 6.3.5.5
   H2O + 2 ATP + L-Glutamine + H2CO3 -> 2 ADP + Phosphate + L-Glutamate + 2 H+ + Carbamoylphosphate  (cytosol)
   Genes: 47715__SBML_DOT]SBML_DOT__peg_._1037 and 47715__SBML_DOT]SBML_DOT__peg_._311

30. Carbamoyl-phosphate:L-aspartate carbamoyltransferase (rxn01018_c), EC 2.1.3.2
   L-Aspartate + Carbamoylphosphate -> Phosphate + H+ + N-Carbamoyl-L-aspartate  (cytosol)
   Genes: 47715__SBML_DOT]SBML_DOT__peg_._2210 or 47715__SBML_DOT]SBML_DOT__peg_._313

31. ATP:cytidine 5'-phosphotransferase (rxn00365_c), EC 2.7.1.-, 2.7.1.213, 2.7.1.48
   ATP + Cytidine <-> ADP + CMP + H+  (cytosol)
   Genes: 47715__SBML_DOT]SBML_DOT__peg_._36

32. Deoxycytidine aminohydrolase (rxn01800_c), EC 3.5.4.14, 3.5.4.5
   H2O + H+ + Deoxycytidine -> NH3 + Deoxyuridine  (cytosol)
   Genes: 47715__SBML_DOT]SBML_DOT__peg_._608

33. deoxyuridine:orthophosphate 2-deoxy-D-ribosyltransferase (rxn01799_c), EC 2.4.2.1, 2.4.2.23, 2.4.2.3
   Phosphate + Deoxyuridine <-> Uracil + deoxyribose-1-phosphate  (cytosol)
   Genes: 47715__SBML_DOT]SBML_DOT__peg_._2370 or (47715__SBML_DOT]SBML_DOT__peg_._1804 or 47715__SBML_DOT]SBML_DOT__peg_._2781 or 47715__SBML_DOT]SBML_DOT__peg_._2782)

34. uracil hydro-lyase (adding D-ribose 5-phosphate;pseudouridine-5'-phosphate-forming) (rxn00776_c), EC 3.2.-.-, 4.2.1.70
   Uracil + ribose-5-phosphate -> H2O + Pseudouridine 5'-phosphate  (cytosol)
   Genes: (47715__SBML_DOT]SBML_DOT__peg_._2503 or 47715__SBML_DOT]SBML_DOT__peg_._2504) and 47715__SBML_DOT]SBML_DOT__peg_._1227 and 47715__SBML_DOT]SBML_DOT__peg_._2044

35. UMP:diphosphate phospho-alpha-D-ribosyltransferase (rxn00711_c), EC 2.4.2.9
   Uracil + PRPP -> PPi + H+ + UMP  (cytosol)
   Genes: 47715__SBML_DOT]SBML_DOT__peg_._2031 and 47715__SBML_DOT]SBML_DOT__peg_._2212

36. Uridine:phosphate alpha-D-ribosyltransferase (rxn01366_c), EC 2.4.2.2, 2.4.2.3
   Phosphate + Uridine <-> Uracil + Ribose 1-phosphate  (cytosol)
   Genes: 47715__SBML_DOT]SBML_DOT__peg_._1804 or 47715__SBML_DOT]SBML_DOT__peg_._2781 or 47715__SBML_DOT]SBML_DOT__peg_._2782

37. Cytidine:orthophosphate alpha-D-ribosyltransferase (rxn01648_c), EC 2.4.2.2
   Phosphate + Cytidine <-> Cytosine + Ribose 1-phosphate  (cytosol)
   Genes: 47715__SBML_DOT]SBML_DOT__peg_._1804 or 47715__SBML_DOT]SBML_DOT__peg_._2781 or 47715__SBML_DOT]SBML_DOT__peg_._2782

38. (S)-dihydroorotate:fumarate oxidoreductase (rxn01360_c), EC 1.3.3.1, 1.3.98.1
   O2 + S-Dihydroorotate -> H2O2 + Orotate  (cytosol)
   Genes: 47715__SBML_DOT]SBML_DOT__peg_._2124

39. Orotidine-5'-phosphate:diphosphate phospho-alpha-D-ribosyl-transferase (rxn01362_c), EC 2.4.2.10
   PRPP + Orotate -> PPi + H+ + Orotidylic acid  (cytosol)
   Genes: 47715__SBML_DOT]SBML_DOT__peg_._1134 or 47715__SBML_DOT]SBML_DOT__peg_._1115

40. orotidine-5'-phosphate carboxy-lyase (UMP-forming) (rxn00710_c), EC 4.1.1.23
   H+ + Orotidylic acid -> CO2 + UMP  (cytosol)
   Genes: 47715__SBML_DOT]SBML_DOT__peg_._1135 or 47715__SBML_DOT]SBML_DOT__peg_._281

41. Cytidine aminohydrolase (rxn01368_c), EC 3.5.4.5
   H2O + H+ + Cytidine -> NH3 + Uridine  (cytosol)
   Genes: 47715__SBML_DOT]SBML_DOT__peg_._608

42. ATP:UDP phosphotransferase (rxn00117_c), EC 2.7.4.6
   ATP + UDP <-> ADP + UTP  (cytosol)
   Genes: 47715__SBML_DOT]SBML_DOT__peg_._636

43. UTP:L-glutamine amido-ligase (ADP-forming) (rxn00412_c), EC 6.3.4.2
   H2O + ATP + L-Glutamine + UTP -> ADP + Phosphate + L-Glutamate + CTP + 2 H+  (cytosol)
   Genes: 47715__SBML_DOT]SBML_DOT__peg_._2051 or 47715__SBML_DOT]SBML_DOT__peg_._3018

44. UTP:cytidine 5'-phosphotransferase (rxn00368_c), EC 2.7.1.48
   UTP + Cytidine <-> UDP + CMP + H+  (cytosol)
   Genes: 47715__SBML_DOT]SBML_DOT__peg_._36

Genes: 47715__SBML_DOT]SBML_DOT__peg_._510, 47715__SBML_DOT]SBML_DOT__peg_._636, 47715__SBML_DOT]SBML_DOT__peg_._172, 47715__SBML_DOT]SBML_DOT__peg_._1135, 47715__SBML_DOT]SBML_DOT__peg_._281, 47715__SBML_DOT]SBML_DOT__peg_._1134, 47715__SBML_DOT]SBML_DOT__peg_._1115, 47715__SBML_DOT]SBML_DOT__peg_._312, 47715__SBML_DOT]SBML_DOT__peg_._36, 47715__SBML_DOT]SBML_DOT__peg_._1840, 47715__SBML_DOT]SBML_DOT__peg_._225, 47715__SBML_DOT]SBML_DOT__peg_._1965, 47715__SBML_DOT]SBML_DOT__peg_._2503, 47715__SBML_DOT]SBML_DOT__peg_._2504, 47715__SBML_DOT]SBML_DOT__peg_._1227, 47715__SBML_DOT]SBML_DOT__peg_._2044, 47715__SBML_DOT]SBML_DOT__peg_._2031, 47715__SBML_DOT]SBML_DOT__peg_._2212, 47715__SBML_DOT]SBML_DOT__peg_._2051, 47715__SBML_DOT]SBML_DOT__peg_._3018, 47715__SBML_DOT]SBML_DOT__peg_._2210, 47715__SBML_DOT]SBML_DOT__peg_._313, 47715__SBML_DOT]SBML_DOT__peg_._1037, 47715__SBML_DOT]SBML_DOT__peg_._311, 47715__SBML_DOT]SBML_DOT__peg_._608, 47715__SBML_DOT]SBML_DOT__peg_._1804, 47715__SBML_DOT]SBML_DOT__peg_._2781, 47715__SBML_DOT]SBML_DOT__peg_._2782, 47715__SBML_DOT]SBML_DOT__peg_._880, 47715__SBML_DOT]SBML_DOT__peg_._2124, 47715__SBML_DOT]SBML_DOT__peg_._1225, 47715__SBML_DOT]SBML_DOT__peg_._721, 47715__SBML_DOT]SBML_DOT__peg_._1224, 47715__SBML_DOT]SBML_DOT__peg_._560, 47715__SBML_DOT]SBML_DOT__peg_._424, 47715__SBML_DOT]SBML_DOT__peg_._2370, 47715__SBML_DOT]SBML_DOT__peg_._2229, 47715__SBML_DOT]SBML_DOT__peg_._787, 47715__SBML_DOT]SBML_DOT__peg_._788, 47715__SBML_DOT]SBML_DOT__peg_._2427, 47715__SBML_DOT]SBML_DOT__peg_._1078, 47715__SBML_DOT]SBML_DOT__peg_._2364, 47715__SBML_DOT]SBML_DOT__peg_._860